GCF_001611015.1 (allons42/eBiota): Photosynthesis
Organism: an organism or community that the file does not name
3 reactions and 3 genes.
The model file names no subsystems; reactions are grouped by the subsystem or pathway that their identifiers have in BiGG, VMH, KEGG or MetaCyc, so a group may be only a fragment of its pathway.

reaction | equation | compartment | EC | gene rule | PMID
FNOR: Ferredoxin---NADP+ reductase | H+ + NADP+ + 2 Reduced ferredoxin <-> NADPH + 2 Oxidized ferredoxin | cytosol | 1.18.1.2 | WP_054934305.1 | -
MEHLER: Mehler reaction | H+ + NADPH + 0.5 O2 -> H2O + NADP+ | cytosol | 1.6.3.2 | WP_054929835.1 | -
SUCDpp_syn: Succinate dehydrogenase (periplasm) | Succinate [cytosol] + Plastoquinone [periplasm] -> Fumarate [cytosol] + Plastoquinol [periplasm] | several | - | WP_062917811.1 | -